A KEGG organism pathway
Organism: Marinobacter flavimaris (Prokaryotes > Bacteria > other Gammaproteobacteria > Marinobacter)
Projected from a reference pathway through KEGG orthologs, so not all of it need apply to this organism.
Only part of this genome's gene assignments is listed here. (part 2 of 2)

Further reactions
- Acetyl-CoA <=> Malonyl-CoA. ATP + Acetyl-CoA + HCO3- <=> ADP + Orthophosphate + Malonyl-CoA (R00742, EC 6.4.1.2). Catalysed by acetyl-CoA carboxylase, biotin carboxylase subunit: accC (ACGK9W_14165); acetyl-CoA carboxylase carboxyl transferase subunit beta: accD (ACGK9W_06970); acetyl-CoA carboxylase biotin carboxyl carrier protein: accB (ACGK9W_14160).
- Malonyl-CoA <=> Dodecanoyl-[acyl-carrier protein]. Malonyl-CoA + Acetyl-CoA <=> Dodecanoyl-[acyl-carrier protein] (R11671). Catalysed by 3-oxoacyl-[acyl-carrier protein] reductase: ACGK9W_09440; [acyl-carrier-protein] S-malonyltransferase: fabD.
- 4-Hydroxybenzoyl-CoA <=> 4-Hydroxybenzoate. 4-Hydroxybenzoyl-CoA + H2O <=> 4-Hydroxybenzoate + CoA (R01301, EC 3.1.2.23). Catalysed by 4-hydroxybenzoyl-CoA thioesterase: ACGK9W_07760.
- L-Aspartate <=> Oxaloacetate. L-Aspartate + 2-Oxoglutarate <=> Oxaloacetate + L-Glutamate (R00355, EC 2.6.1.1). Catalysed by aspartate aminotransferase: ACGK9W_14405.
- Oxaloacetate <=> Phosphoenolpyruvate. ATP + Oxaloacetate <=> ADP + Phosphoenolpyruvate + CO2 (R00341, EC 4.1.1.49). Catalysed by phosphoenolpyruvate carboxykinase (ATP): ACGK9W_15655.
- Pyruvate <=> Phosphoenolpyruvate. ATP + Pyruvate + H2O <=> AMP + Phosphoenolpyruvate + Orthophosphate (R00199, EC 2.7.9.2). Catalysed by pyruvate, water dikinase: ppsA (ACGK9W_08740).
- Pyruvate <=> Acetyl-CoA. Pyruvate + CoA + NAD+ <=> Acetyl-CoA + CO2 + NADH + H+ (R00209, EC 1.2.1.104). Catalysed by pyruvate dehydrogenase E1 component: aceE (ACGK9W_13385); pyruvate dehydrogenase E2 component (dihydrolipoyllysine-residue acetyltransferase): aceF (ACGK9W_13380).
- Pyruvate <=> Acetyl-CoA. 2 Reduced ferredoxin + Acetyl-CoA + CO2 + 2 H+ <=> 2 Oxidized ferredoxin + Pyruvate + CoA (R01196, EC 1.2.7.1). Catalysed by pyruvate-ferredoxin/flavodoxin oxidoreductase: nifJ (ACGK9W_15120).
- Sinapyl alcohol <=> Syringyl lignin (R03919, EC 1.11.1.21). Catalysed by catalase-peroxidase: katG (ACGK9W_04540).
- L-Tyrosine <=> 3-(4-Hydroxyphenyl)pyruvate. L-Tyrosine + 2-Oxoglutarate <=> 3-(4-Hydroxyphenyl)pyruvate + L-Glutamate (R00734, EC 2.6.1.1, 2.6.1.9). Catalysed by aspartate aminotransferase: ACGK9W_14405; histidinol-phosphate aminotransferase: hisC.
- Coniferyl alcohol <=> Guaiacyl lignin (R02596, EC 1.11.1.21). Catalysed by catalase-peroxidase: katG.
- 4-Coumaryl alcohol <=> p-Hydroxyphenyl lignin (R04007, EC 1.11.1.21). Catalysed by catalase-peroxidase: katG.
- Dimethylallyl diphosphate <=> tRNA containing 6-isopentenyladenosine. Dimethylallyl diphosphate + tRNA adenine <=> Diphosphate + tRNA containing 6-isopentenyladenosine (R01122, EC 2.5.1.75). Catalysed by tRNA dimethylallyltransferase: miaA (ACGK9W_10385).
- Dimethylallyl diphosphate <=> 1-Hydroxy-2-methyl-2-butenyl 4-diphosphate. Dimethylallyl diphosphate + 2 Oxidized ferredoxin + H2O <=> 1-Hydroxy-2-methyl-2-butenyl 4-diphosphate + 2 Reduced ferredoxin + 2 H+ (R08210, EC 1.17.7.4). Catalysed by 4-hydroxy-3-methylbut-2-en-1-yl diphosphate reductase: ispH.
- Menaquinone <=> Menaquinol. Menaquinone + H+ + NADH <=> Menaquinol + NAD+ (R02964, EC 1.6.5.2). Catalysed by NAD(P)H dehydrogenase (quinone): wrbA (ACGK9W_03745), wrbA (ACGK9W_13000).
- Phylloquinol <=> Phylloquinone. Phylloquinone + NADH + H+ <=> Phylloquinol + NAD+ (R03816, EC 1.6.5.2). Catalysed by NAD(P)H dehydrogenase (quinone): wrbA.
- L-Valine <=> 3-Methyl-2-oxobutanoic acid. L-Valine + Pyruvate <=> 3-Methyl-2-oxobutanoic acid + L-Alanine (R01215, EC 2.6.1.66). Catalysed by alanine-synthesizing transaminase: ACGK9W_08035.
- 2-Oxoglutarate <=> Succinyl-CoA. 2-Oxoglutarate + CoA + NAD+ <=> Succinyl-CoA + CO2 + NADH + H+ (R08549, EC 1.2.1.105). Catalysed by 2-oxoglutarate dehydrogenase E2 component (dihydrolipoamide succinyltransferase): odhB (ACGK9W_05155).
- L-Glutamate <=> 2-Oxoglutarate. 2 L-Glutamate + NADP+ <=> L-Glutamine + 2-Oxoglutarate + NADPH + H+ (R00114, EC 1.4.1.13). Catalysed by glutamate synthase (NADPH) large chain: gltB (ACGK9W_21085).
- L-Glutamate <=> L-Glutamyl 5-phosphate. ATP + L-Glutamate <=> ADP + L-Glutamyl 5-phosphate (R00239, EC 2.7.2.11). Catalysed by glutamate 5-kinase: proB (ACGK9W_21195).
- L-Glutamate <=> N-Acetyl-L-glutamate. Acetyl-CoA + L-Glutamate <=> CoA + N-Acetyl-L-glutamate (R00259, EC 2.3.1.1). Catalysed by amino-acid N-acetyltransferase: argA (ACGK9W_14620).
- N-Acetyl-L-glutamate <=> N-Acetyl-L-glutamate 5-phosphate. ATP + N-Acetyl-L-glutamate <=> ADP + N-Acetyl-L-glutamate 5-phosphate (R02649, EC 2.7.2.8). Catalysed by acetylglutamate kinase: argB (ACGK9W_14635).
- L-Glutamate + L-Aspartate 4-semialdehyde <=> 2-Oxoglutarate + L-2,4-Diaminobutanoate (R06977, EC 2.6.1.76). Catalysed by diaminobutyrate-2-oxoglutarate transaminase: ectB (ACGK9W_17440).
- Uroporphyrinogen I <=> Coproporphyrinogen I. Uroporphyrinogen I <=> Coproporphyrinogen I + 4 CO2 (R04972, EC 4.1.1.37). Catalysed by uroporphyrinogen decarboxylase: hemE.
- Heme <=> Heme O. Heme + H2O + trans,trans-Farnesyl diphosphate <=> Heme O + Diphosphate (R07411, EC 2.5.1.141). Catalysed by heme o synthase: cyoE (ACGK9W_17075).
- 3-Phospho-D-glycerate <=> 3-Phosphonooxypyruvate. 3-Phospho-D-glycerate + NAD+ <=> 3-Phosphonooxypyruvate + NADH + H+ (R01513, EC 1.1.1.95). Catalysed by D-3-phosphoglycerate dehydrogenase / 2-oxoglutarate reductase: serA (ACGK9W_10620).
- L-Serine <=> Pyruvate. L-Serine <=> Pyruvate + Ammonia (R00220, EC 4.3.1.19). Catalysed by threonine dehydratase: ilvA (ACGK9W_14120).
- L-Serine <=> O-Phospho-L-serine. O-Phospho-L-serine + H2O <=> L-Serine + Orthophosphate (R00582, EC 3.1.3.3). Catalysed by phosphoserine phosphatase: serB (ACGK9W_10465); phosphoserine / homoserine phosphotransferase: thrH.
- O-Phospho-L-serine <=> 3-Phosphonooxypyruvate. O-Phospho-L-serine + 2-Oxoglutarate <=> 3-Phosphonooxypyruvate + L-Glutamate (R04173, EC 2.6.1.52). Catalysed by phosphoserine aminotransferase: serC (ACGK9W_04345).
- L-Cystathionine <=> L-Homocysteine. L-Cystathionine + H2O <=> L-Homocysteine + Ammonia + Pyruvate (R01286, EC 4.4.1.13). Catalysed by cysteine-S-conjugate beta-lyase: ACGK9W_15925.
- L-Homocysteine <=> L-Methionine. 5-Methyltetrahydrofolate + L-Homocysteine <=> Tetrahydrofolate + L-Methionine (R00946, EC 2.1.1.13). Catalysed by 5-methyltetrahydrofolate--homocysteine methyltransferase: metH (ACGK9W_06810).
- 2-(2'-Methylthio)ethylmalic acid <=> 3-(2'-Methylthio)ethylmalic acid (R08620, EC 4.2.1.170). Catalysed by 3-isopropylmalate/(R)-2-methylmalate dehydratase large subunit: leuC.
- 2-Oxo-5-methylthiopentanoic acid <=> Homomethionine. 2-Oxo-5-methylthiopentanoic acid + L-Amino acid <=> Homomethionine + 2-Oxo acid (R08622, EC 2.6.1.-). Catalysed by branched-chain amino acid aminotransferase: ACGK9W_20860.
- L-Homocysteine <=> L-Methionine. 5-Methyltetrahydropteroyltri-L-glutamate + L-Homocysteine <=> Tetrahydropteroyltri-L-glutamate + L-Methionine (R04405, EC 2.1.1.14). Catalysed by 5-methyltetrahydropteroyltriglutamate--homocysteine methyltransferase: metE (ACGK9W_20965).
- 2-Phospho-D-glycerate <=> Phosphoenolpyruvate. 2-Phospho-D-glycerate <=> Phosphoenolpyruvate + H2O (R00658, EC 4.2.1.11). Catalysed by enolase 1/2/3: eno (ACGK9W_03785).
- 2-Phospho-D-glycerate <=> 3-Phospho-D-glycerate (R01518, EC 5.4.2.12). Catalysed by 2,3-bisphosphoglycerate-independent phosphoglycerate mutase: gpmM (ACGK9W_13175).
- Ammonia <=> L-Glutamine. L-Glutamine + H2O <=> L-Glutamate + Ammonia (R00256, EC 6.3.5.5). Catalysed by carbamoyl-phosphate synthase large subunit: carB; carbamoyl-phosphate synthase small subunit: carA.
- L-Proline <=> (S)-1-Pyrroline-5-carboxylate. L-Proline + NAD+ <=> (S)-1-Pyrroline-5-carboxylate + NADH + H+ (R01248, EC 1.5.1.2). Catalysed by pyrroline-5-carboxylate reductase: proC (ACGK9W_19865).
- L-Proline <=> (S)-1-Pyrroline-5-carboxylate. L-Proline + NADP+ <=> (S)-1-Pyrroline-5-carboxylate + NADPH + H+ (R01251, EC 1.5.1.2). Catalysed by pyrroline-5-carboxylate reductase: proC.
- L-Proline <=> (S)-1-Pyrroline-5-carboxylate. L-Proline + Quinone <=> (S)-1-Pyrroline-5-carboxylate + Hydroquinone (R01253, EC 1.5.5.2). Catalysed by RHH-type transcriptional regulator, proline utilization regulon repressor / proline dehydrogenase / delta 1-pyrroline-5-carboxylate dehydrogenase: putA (ACGK9W_11180).
- ATP + Glycerol <=> ADP + sn-Glycerol 3-phosphate (R00847, EC 2.7.1.30). Catalysed by glycerol kinase: glpK (ACGK9W_00825), glpK (ACGK9W_08370).
- Links Triacylglycerol and 1,2-Diacyl-sn-glycerol. Triacylglycerol + H2O <=> 1,2-Diacyl-sn-glycerol + Fatty acid (R02250, EC 3.1.1.3). Catalysed by TAG lipase / steryl ester hydrolase / phospholipase A2 / LPA acyltransferase: ACGK9W_07130.
- CDP-diacylglycerol <=> Phosphatidylserine. CDP-diacylglycerol + L-Serine <=> CMP + Phosphatidylserine (R01800, EC 2.7.8.8). Catalysed by CDP-diacylglycerol---serine O-phosphatidyltransferase: pssA (ACGK9W_21330).
- Phosphatidylserine <=> Phosphatidylethanolamine. Phosphatidylserine <=> Phosphatidylethanolamine + CO2 (R02055, EC 4.1.1.65). Catalysed by phosphatidylserine decarboxylase: asd (ACGK9W_10435).
- Phosphatidate <=> 1-Acyl-sn-glycerol 3-phosphate. Phosphatidate + CoA <=> 1-Acyl-sn-glycerol 3-phosphate + Acyl-CoA (R02241, EC 2.3.1.51). Catalysed by TAG lipase / steryl ester hydrolase / phospholipase A2 / LPA acyltransferase: ACGK9W_07130.
- Phosphatidylcholine <=> (9Z,12Z,15Z)-Octadecatrienoic acid. Phosphatidylcholine + H2O <=> 1-Acyl-sn-glycero-3-phosphocholine + (9Z,12Z,15Z)-Octadecatrienoic acid (R07859, EC 3.1.1.4). Catalysed by TAG lipase / steryl ester hydrolase / phospholipase A2 / LPA acyltransferase: ACGK9W_07130.
- ADP <=> ATP. ATP + NDP <=> ADP + Nucleoside triphosphate (R00331, EC 2.7.4.6). Catalysed by nucleoside-diphosphate kinase: ndk (ACGK9W_04985).
- N-Acetyl-L-glutamate 5-semialdehyde <=> N-Acetyl-L-glutamate 5-phosphate. N-Acetyl-L-glutamate 5-semialdehyde + Orthophosphate + NADP+ <=> N-Acetyl-L-glutamate 5-phosphate + NADPH + H+ (R03443, EC 1.2.1.38). Catalysed by N-acetyl-gamma-glutamyl-phosphate reductase: argC (ACGK9W_20370).
- S-Adenosylmethioninamine + Putrescine <=> Spermidine. S-Adenosylmethioninamine + Putrescine <=> 5'-Methylthioadenosine + Spermidine (R01920, EC 2.5.1.16). Catalysed by spermidine synthase: speE (ACGK9W_19795).
- sn-Glycerol 3-phosphate <=> 1-Acyl-sn-glycerol 3-phosphate. sn-Glycerol 3-phosphate + Acyl-CoA <=> 1-Acyl-sn-glycerol 3-phosphate + CoA (R00851, EC 2.3.1.15). Catalysed by glycerol-3-phosphate O-acyltransferase: plsB (ACGK9W_01330).
- sn-Glycerol 3-phosphate <=> 1-Acyl-sn-glycerol 3-phosphate. Acyl phosphate + sn-Glycerol 3-phosphate <=> 1-Acyl-sn-glycerol 3-phosphate + Orthophosphate (R12241, EC 2.3.1.275). Catalysed by acyl phosphate:glycerol-3-phosphate acyltransferase: plsY (ACGK9W_20215).
- D-Ribulose 5-phosphate <=> D-Xylulose 5-phosphate (R01529, EC 5.1.3.1). Catalysed by ribulose-phosphate 3-epimerase: rpe (ACGK9W_14480).
- 2-Polyprenyl-6-methoxyphenol <=> 2-Polyprenyl-6-methoxy-1,4-benzoquinone. 2-Polyprenyl-6-methoxyphenol + Oxygen <=> 2-Polyprenyl-6-methoxy-1,4-benzoquinone + H2O (R08773, EC 1.14.13.-). Catalysed by 2-octaprenyl-6-methoxyphenol hydroxylase: ubiH.
- 2-Polyprenyl-6-methoxy-1,4-benzoquinone <=> 2-Polyprenyl-3-methyl-6-methoxy-1,4-benzoquinone. 2-Polyprenyl-6-methoxy-1,4-benzoquinone + S-Adenosyl-L-methionine <=> 2-Polyprenyl-3-methyl-6-methoxy-1,4-benzoquinone + S-Adenosyl-L-homocysteine (R08774). Catalysed by demethylmenaquinone methyltransferase / 2-methoxy-6-polyprenyl-1,4-benzoquinol methylase: ubiE.
- D-Fructose 1,6-bisphosphate <=> Glycerone phosphate + D-Glyceraldehyde 3-phosphate (R01068, EC 4.1.2.13). Catalysed by fructose-bisphosphate aldolase, class II: fba (ACGK9W_12565).
- D-Glyceraldehyde 3-phosphate <=> Glycerone phosphate (R01015, EC 5.3.1.1). Catalysed by triosephosphate isomerase (TIM): tpiA (ACGK9W_13515).
- D-Glyceraldehyde 3-phosphate <=> 3-Phospho-D-glyceroyl phosphate. D-Glyceraldehyde 3-phosphate + Orthophosphate + NAD+ <=> 3-Phospho-D-glyceroyl phosphate + NADH + H+ (R01061, EC 1.2.1.12, 1.2.1.59). Catalysed by glyceraldehyde 3-phosphate dehydrogenase (phosphorylating): gap (ACGK9W_08410), ACGK9W_08880; glyceraldehyde-3-phosphate dehydrogenase (NAD(P)+) (phosphorylating): ACGK9W_19305.
- D-Glyceraldehyde 3-phosphate <=> 3-Phospho-D-glyceroyl phosphate. D-Glyceraldehyde 3-phosphate + Orthophosphate + NADP+ <=> 3-Phospho-D-glyceroyl phosphate + NADPH + H+ (R01063, EC 1.2.1.59). Catalysed by glyceraldehyde-3-phosphate dehydrogenase (NAD(P)+) (phosphorylating): ACGK9W_19305.
- D-Glyceraldehyde 3-phosphate + D-Fructose 6-phosphate <=> D-Erythrose 4-phosphate + D-Xylulose 5-phosphate. D-Fructose 6-phosphate + D-Glyceraldehyde 3-phosphate <=> D-Erythrose 4-phosphate + D-Xylulose 5-phosphate (R01067, EC 2.2.1.1). Catalysed by transketolase: tkt (ACGK9W_12580).
- D-Glyceraldehyde 3-phosphate + Sedoheptulose 7-phosphate <=> D-Xylulose 5-phosphate + D-Ribose 5-phosphate. Sedoheptulose 7-phosphate + D-Glyceraldehyde 3-phosphate <=> D-Ribose 5-phosphate + D-Xylulose 5-phosphate (R01641, EC 2.2.1.1). Catalysed by transketolase: tkt.
- D-Ribose 5-phosphate <=> D-Ribulose 5-phosphate (R01056, EC 5.3.1.6). Catalysed by ribose 5-phosphate isomerase A: rpiA (ACGK9W_14125).
- D-Glyceraldehyde 3-phosphate + Sedoheptulose 7-phosphate <=> D-Erythrose 4-phosphate + D-Fructose 6-phosphate. Sedoheptulose 7-phosphate + D-Glyceraldehyde 3-phosphate <=> D-Erythrose 4-phosphate + D-Fructose 6-phosphate (R08575, EC 2.2.1.2). Catalysed by transaldolase: tal (ACGK9W_08815).
- 2-Oxoadipate <=> Glutaryl-CoA. 2-Oxoadipate + CoA + NAD+ <=> Glutaryl-CoA + CO2 + NADH + H+ (R01933, EC 1.2.1.-). Catalysed by 2-oxoglutarate dehydrogenase E2 component (dihydrolipoamide succinyltransferase): odhB.
- Indole <=> L-Tryptophan. L-Serine + Indole <=> L-Tryptophan + H2O (R00674, EC 4.2.1.20). Catalysed by tryptophan synthase alpha chain: trpA.
- S-Adenosyl-L-methionine <=> S-Adenosylmethioninamine. S-Adenosyl-L-methionine + H+ <=> S-Adenosylmethioninamine + CO2 (R00178, EC 4.1.1.50). Catalysed by S-adenosylmethionine decarboxylase: speD (ACGK9W_14595).
- Urea-1-carboxylate <=> CO2. Urea-1-carboxylate + H2O <=> 2 CO2 + 2 Ammonia (R00005, EC 3.5.1.54). Catalysed by allophanate hydrolase: atzF (ACGK9W_12445).
- L-Arginine <=> L-Citrulline. L-Arginine + H2O <=> L-Citrulline + Ammonia (R00552, EC 3.5.3.6). Catalysed by arginine deiminase: ACGK9W_18110.
- L-Arginine <=> Agmatine. L-Arginine <=> Agmatine + CO2 (R00566, EC 4.1.1.19). Catalysed by arginine decarboxylase: speA (ACGK9W_19790).
- Isocitrate <=> Oxalosuccinate. Isocitrate + NADP+ <=> Oxalosuccinate + NADPH + H+ (R01899, EC 1.1.1.42). Catalysed by isocitrate dehydrogenase: ACGK9W_06035.
- Oxalosuccinate <=> 2-Oxoglutarate. Oxalosuccinate <=> 2-Oxoglutarate + CO2 (R00268, EC 1.1.1.42). Catalysed by isocitrate dehydrogenase: ACGK9W_06035.
- alpha-D-Glucose 6-phosphate <=> beta-D-Glucose 6-phosphate (R02739, EC 5.3.1.9). Catalysed by glucose-6-phosphate isomerase: pgi (ACGK9W_20230).
- beta-D-Glucose 6-phosphate <=> D-Glucono-1,5-lactone 6-phosphate. beta-D-Glucose 6-phosphate + NADP+ <=> D-Glucono-1,5-lactone 6-phosphate + NADPH + H+ (R02736, EC 1.1.1.363, 1.1.1.49). Catalysed by glucose-6-phosphate 1-dehydrogenase: zwf (ACGK9W_08430).
- D-Glucono-1,5-lactone 6-phosphate <=> 6-Phospho-D-gluconate. D-Glucono-1,5-lactone 6-phosphate + H2O <=> 6-Phospho-D-gluconate (R02035, EC 3.1.1.31). Catalysed by 6-phosphogluconolactonase: pgl (ACGK9W_08425).
- beta-D-Glucose 6-phosphate <=> D-Glucono-1,5-lactone 6-phosphate. beta-D-Glucose 6-phosphate + NAD+ <=> D-Glucono-1,5-lactone 6-phosphate + NADH + H+ (R10907, EC 1.1.1.363). Catalysed by glucose-6-phosphate 1-dehydrogenase: zwf.
- alpha-D-Glucose 6-phosphate <=> beta-D-Fructose 6-phosphate (R02740, EC 5.3.1.9). Catalysed by glucose-6-phosphate isomerase: pgi.
- alpha-D-Glucose 6-phosphate <=> D-Fructose 6-phosphate (R13199, EC 5.3.1.9). Catalysed by glucose-6-phosphate isomerase: pgi.
- D-Glucose 6-phosphate <=> D-Glucose. ATP + D-Glucose <=> ADP + D-Glucose 6-phosphate (R00299, EC 2.7.1.2). Catalysed by glucokinase: glk (ACGK9W_08400).
- D-Glucose 6-phosphate <=> D-Fructose 6-phosphate (R00771, EC 5.3.1.9). Catalysed by glucose-6-phosphate isomerase: pgi.
- Starch <=> D-Glucose 1-phosphate. Starch + Orthophosphate <=> Amylose + D-Glucose 1-phosphate (R02111, EC 2.4.1.1). Catalysed by glycogen phosphorylase: glgP (ACGK9W_06395), glgP (ACGK9W_06430), glgP (ACGK9W_09320); 4-alpha-glucanotransferase: malQ (ACGK9W_06405).
- L-Homoserine <=> O-Succinyl-L-homoserine. Succinyl-CoA + L-Homoserine <=> CoA + O-Succinyl-L-homoserine (R01777, EC 2.3.1.46). Catalysed by homoserine O-acetyltransferase/O-succinyltransferase: ACGK9W_19850.
- Succinate <=> Succinyl-CoA. ATP + Succinate + CoA <=> ADP + Orthophosphate + Succinyl-CoA (R00405, EC 6.2.1.5). Catalysed by succinyl-CoA synthetase alpha subunit: sucD (ACGK9W_05170); succinyl-CoA synthetase beta subunit: sucC (ACGK9W_05165).
- Succinate <=> Fumarate. Quinone + Succinate <=> Hydroquinone + Fumarate (R02164, EC 1.3.5.1). Catalysed by succinate dehydrogenase flavoprotein subunit: sdhA (ACGK9W_05140); succinate dehydrogenase cytochrome b subunit: sdhC (ACGK9W_05130); succinate dehydrogenase membrane anchor subunit: sdhD (ACGK9W_05135).
- L-Threonine <=> 2-Oxobutanoate. L-Threonine <=> 2-Oxobutanoate + Ammonia (R00996, EC 4.3.1.19). Catalysed by threonine dehydratase: ilvA.
- Fe-coproporphyrin III <=> Coproporphyrin III. Fe-coproporphyrin III + 2 H+ <=> Coproporphyrin III + Fe2+ (R11329, EC 4.99.1.9). Catalysed by protoporphyrin/coproporphyrin ferrochelatase: hemH.
- Aminofructose 6-phosphate <=> Iminoerythrose 4-phosphate. Aminofructose 6-phosphate + D-Ribose 5-phosphate <=> Iminoerythrose 4-phosphate + Sedoheptulose 7-phosphate (R06590, EC 2.2.1.1). Catalysed by transketolase: tkt.
- AMP <=> ADP. ATP + AMP <=> 2 ADP (R00127, EC 2.7.4.3). Catalysed by adenylate kinase: adk (ACGK9W_01310).
- IMP <=> 1-(5'-Phosphoribosyl)-5-formamido-4-imidazolecarboxamide. IMP + H2O <=> 1-(5'-Phosphoribosyl)-5-formamido-4-imidazolecarboxamide (R01127, EC 3.5.4.10). Catalysed by phosphoribosylaminoimidazolecarboxamide formyltransferase / IMP cyclohydrolase: purH (ACGK9W_14190).
- IMP <=> Xanthosine 5'-phosphate. IMP + NAD+ + H2O <=> Xanthosine 5'-phosphate + NADH + H+ (R01130, EC 1.1.1.205). Catalysed by IMP dehydrogenase: guaB (ACGK9W_07820).
- Xanthosine 5'-phosphate <=> Xanthosine. Xanthosine 5'-phosphate + H2O <=> Xanthosine + Orthophosphate (R02719, EC 3.1.3.5). Catalysed by 5'/3'-nucleotidase: surE (ACGK9W_03810), surE (ACGK9W_17810).
- Sulfate <=> Adenylyl sulfate. ATP + Sulfate <=> Diphosphate + Adenylyl sulfate (R00529, EC 2.7.7.4). Catalysed by sulfate adenylyltransferase subunit 1: cysN (ACGK9W_07510), cysN (ACGK9W_10200); sulfate adenylyltransferase subunit 2: cysD (ACGK9W_07505), cysD (ACGK9W_10195).
- L-Asparagine <=> L-Aspartate. ATP + L-Aspartate + L-Glutamine + H2O <=> AMP + Diphosphate + L-Asparagine + L-Glutamate (R00578, EC 6.3.5.4). Catalysed by asparagine synthase (glutamine-hydrolysing): asnB (ACGK9W_07370).
- N-Acetylornithine <=> L-Ornithine. N-Acetylornithine + H2O <=> Acetate + L-Ornithine (R00669, EC 3.5.1.16). Catalysed by acetylornithine deacetylase: argE (ACGK9W_14625).
- Ethanol <=> Acetaldehyde. Ethanol + NAD+ <=> Acetaldehyde + NADH + H+ (R00754, EC 1.1.1.1). Catalysed by alcohol dehydrogenase: ACGK9W_04495.
- 5-Phosphoribosylamine <=> 5-Phospho-alpha-D-ribose 1-diphosphate. 5-Phosphoribosylamine + Diphosphate + L-Glutamate <=> L-Glutamine + 5-Phospho-alpha-D-ribose 1-diphosphate + H2O (R01072, EC 2.4.2.14). Catalysed by amidophosphoribosyltransferase: purF (ACGK9W_06950).
- L-Leucine <=> 4-Methyl-2-oxopentanoate. L-Leucine + 2-Oxoglutarate <=> 4-Methyl-2-oxopentanoate + L-Glutamate (R01090, EC 2.6.1.42). Catalysed by branched-chain amino acid aminotransferase: ACGK9W_20860.
- Butanoyl-CoA <=> Crotonoyl-CoA. Butanoyl-CoA + FAD <=> FADH2 + Crotonoyl-CoA (R01175, EC 1.3.8.7). Catalysed by acyl-CoA dehydrogenase: ACGK9W_18490.
- beta-D-Glucose <=> beta-D-Glucose 6-phosphate. ATP + beta-D-Glucose <=> ADP + beta-D-Glucose 6-phosphate (R01600, EC 2.7.1.2). Catalysed by glucokinase: glk.
- alpha-D-Glucose <=> alpha-D-Glucose 6-phosphate. ATP + alpha-D-Glucose <=> ADP + alpha-D-Glucose 6-phosphate (R01786, EC 2.7.1.2). Catalysed by glucokinase: glk.
- (S)-3-Hydroxybutanoyl-CoA <=> Acetoacetyl-CoA. (S)-3-Hydroxybutanoyl-CoA + NAD+ <=> Acetoacetyl-CoA + NADH + H+ (R01975, EC 1.1.1.35). Catalysed by 3-hydroxyacyl-CoA dehydrogenase / enoyl-CoA hydratase / 3-hydroxybutyryl-CoA epimerase / enoyl-CoA isomerase: fadB (ACGK9W_05105).
- (S)-3-Hydroxybutanoyl-CoA <=> Crotonoyl-CoA. (S)-3-Hydroxybutanoyl-CoA <=> Crotonoyl-CoA + H2O (R03026, EC 4.2.1.17). Catalysed by 3-hydroxyacyl-CoA dehydrogenase / enoyl-CoA hydratase / 3-hydroxybutyryl-CoA epimerase / enoyl-CoA isomerase: fadB.
- (S)-2-Methylbutanoyl-CoA <=> 2-Methylbut-2-enoyl-CoA. (S)-2-Methylbutanoyl-CoA + Acceptor <=> 2-Methylbut-2-enoyl-CoA + Reduced acceptor (R03172, EC 1.3.8.7). Catalysed by acyl-CoA dehydrogenase: ACGK9W_18490.
- 5-Phosphoribosylamine <=> 5'-Phosphoribosylglycinamide. ATP + 5-Phosphoribosylamine + Glycine <=> ADP + Orthophosphate + 5'-Phosphoribosylglycinamide (R04144, EC 6.3.4.13). Catalysed by phosphoribosylamine---glycine ligase: purD (ACGK9W_14195).
- 5'-Phosphoribosylglycinamide <=> 5'-Phosphoribosyl-N-formylglycinamide. 10-Formyltetrahydrofolate + 5'-Phosphoribosylglycinamide <=> Tetrahydrofolate + 5'-Phosphoribosyl-N-formylglycinamide (R04325, EC 2.1.2.2). Catalysed by phosphoribosylglycinamide formyltransferase 1: purN (ACGK9W_03905).
- 5'-Phosphoribosyl-N-formylglycinamide <=> 2-(Formamido)-N1-(5'-phosphoribosyl)acetamidine. ATP + 5'-Phosphoribosyl-N-formylglycinamide + L-Glutamine + H2O <=> ADP + Orthophosphate + 2-(Formamido)-N1-(5'-phosphoribosyl)acetamidine + L-Glutamate (R04463, EC 6.3.5.3). Catalysed by phosphoribosylformylglycinamidine synthase: purL (ACGK9W_03585).
- 2-(Formamido)-N1-(5'-phosphoribosyl)acetamidine <=> Aminoimidazole ribotide. ATP + 2-(Formamido)-N1-(5'-phosphoribosyl)acetamidine <=> ADP + Orthophosphate + Aminoimidazole ribotide (R04208, EC 6.3.3.1). Catalysed by phosphoribosylformylglycinamidine cyclo-ligase: purM (ACGK9W_03910).
- 5-Carboxyamino-1-(5-phospho-D-ribosyl)imidazole <=> 1-(5-Phospho-D-ribosyl)-5-amino-4-imidazolecarboxylate (R07405, EC 5.4.99.18). Catalysed by 5-(carboxyamino)imidazole ribonucleotide mutase: purE (ACGK9W_09380).
- 1-(5-Phospho-D-ribosyl)-5-amino-4-imidazolecarboxylate <=> 1-(5'-Phosphoribosyl)-5-amino-4-(N-succinocarboxamide)-imidazole. ATP + 1-(5-Phospho-D-ribosyl)-5-amino-4-imidazolecarboxylate + L-Aspartate <=> ADP + Orthophosphate + 1-(5'-Phosphoribosyl)-5-amino-4-(N-succinocarboxamide)-imidazole (R04591, EC 6.3.2.6). Catalysed by phosphoribosylaminoimidazole-succinocarboxamide synthase: purC (ACGK9W_07680).
- 1-(5'-Phosphoribosyl)-5-amino-4-(N-succinocarboxamide)-imidazole <=> 1-(5'-Phosphoribosyl)-5-amino-4-imidazolecarboxamide. 1-(5'-Phosphoribosyl)-5-amino-4-(N-succinocarboxamide)-imidazole <=> Fumarate + 1-(5'-Phosphoribosyl)-5-amino-4-imidazolecarboxamide (R04559, EC 4.3.2.2). Catalysed by adenylosuccinate lyase: purB (ACGK9W_08000).
- 1-(5'-Phosphoribosyl)-5-amino-4-imidazolecarboxamide <=> 1-(5'-Phosphoribosyl)-5-formamido-4-imidazolecarboxamide. 10-Formyltetrahydrofolate + 1-(5'-Phosphoribosyl)-5-amino-4-imidazolecarboxamide <=> Tetrahydrofolate + 1-(5'-Phosphoribosyl)-5-formamido-4-imidazolecarboxamide (R04560, EC 2.1.2.3). Catalysed by phosphoribosylaminoimidazolecarboxamide formyltransferase / IMP cyclohydrolase: purH.
- (2S,3S)-3-Hydroxy-2-methylbutanoyl-CoA <=> 2-Methylacetoacetyl-CoA. (2S,3S)-3-Hydroxy-2-methylbutanoyl-CoA + NAD+ <=> 2-Methylacetoacetyl-CoA + NADH + H+ (R04203, EC 1.1.1.35). Catalysed by 3-hydroxyacyl-CoA dehydrogenase / enoyl-CoA hydratase / 3-hydroxybutyryl-CoA epimerase / enoyl-CoA isomerase: fadB.
- (2S,3S)-3-Hydroxy-2-methylbutanoyl-CoA <=> 2-Methylbut-2-enoyl-CoA. (2S,3S)-3-Hydroxy-2-methylbutanoyl-CoA <=> 2-Methylbut-2-enoyl-CoA + H2O (R04204, EC 4.2.1.17). Catalysed by 3-hydroxyacyl-CoA dehydrogenase / enoyl-CoA hydratase / 3-hydroxybutyryl-CoA epimerase / enoyl-CoA isomerase: fadB.
- 2-Octaprenyl-6-methoxy-1,4-benzoquinone <=> 2-Octaprenyl-3-methyl-6-methoxy-1,4-benzoquinone. 2-Octaprenyl-6-methoxy-1,4-benzoquinone + S-Adenosyl-L-methionine <=> 2-Octaprenyl-3-methyl-6-methoxy-1,4-benzoquinone + S-Adenosyl-L-homocysteine (R04990). Catalysed by demethylmenaquinone methyltransferase / 2-methoxy-6-polyprenyl-1,4-benzoquinol methylase: ubiE.
- 2-Octaprenyl-3-methyl-5-hydroxy-6-methoxy-1,4-benzoquinone <=> Ubiquinone-8. 2-Octaprenyl-3-methyl-5-hydroxy-6-methoxy-1,4-benzoquinone + S-Adenosyl-L-methionine <=> Ubiquinone-8 + S-Adenosyl-L-homocysteine (R05614, EC 2.1.1.64). Catalysed by 2-polyprenyl-6-hydroxyphenyl methylase / 3-demethylubiquinone-9 3-methyltransferase: ubiG.
- UDP-glucose <=> D-Glucose 1-phosphate. UTP + D-Glucose 1-phosphate <=> Diphosphate + UDP-glucose (R00289, EC 2.7.7.9). Catalysed by UTP--glucose-1-phosphate uridylyltransferase: galU (ACGK9W_07580).

Other genes on the map
- plsX (ACGK9W_08670): phosphate acyltransferase [K03621; EC 2.3.1.274]

The pathway described above: Biosynthesis of secondary metabolites - Marinobacter flavimaris
KEGG pathway mfli01110

Modules complete in this genome
- Valine/isoleucine biosynthesis, pyruvate => valine / 2-oxobutanoate => isoleucine (M00019)
- Cysteine biosynthesis, serine => cysteine (M00021)
- Shikimate pathway, phosphoenolpyruvate + erythrose-4P => chorismate (M00022)
- Tryptophan biosynthesis, chorismate => tryptophan (M00023)
- Histidine biosynthesis, PRPP => histidine (M00026)
- Ubiquinone biosynthesis, prokaryotes, chorismate (+ polyprenyl-PP) => ubiquinol (M00117)
- Heme biosynthesis, plants and bacteria, glutamate => heme (M00121)
- Leucine biosynthesis, 2-oxoisovalerate => 2-oxoisocaproate (M00432)
